Pathway: Vancomycin resistance - Mycobacterium tuberculosis CCDC5180
KEGG pathway mtl01502
Organism: Mycobacterium tuberculosis CCDC5180 (Prokaryotes > Bacteria > Actinomycetota > Mycobacterium)
The steps and any description are KEGG's general ones. This genome's genes are matched to them by orthology.
Class: Human Diseases > Drug resistance: antimicrobial

Vancomycin (VCM) is a glycopeptide antibiotic agent that inhibits the synthesis of peptidolgycan in the production of bacterial cell walls. It is active in most Gram-positive bacteria and acts by binding to the D-Ala-D-Ala C-terminus of pentapeptide, thus blocking the addition of subunits to the peptidoglycan backbone. The resistance to VCM was first described among enterococci in the late 1980s in Europe. Subsequently, vancomycin-resistant enteococci (VRE) have been observed in many countries. The genes encoding resistance are carried on plasmids that can tranfer themselves from cell to cell and on tranponsons that can jump from plamids to the chromosome. Up to now, at least six resistance operon types are characterized, namely VanA, VanB, VanC, VanD, VanE and VanG. The VanA and VanB operons are detected on plasmids or in the chromosome, whereas the rest are found in the chromosome. In addition, Streptomyces, which is non-pathogenic, non-glycopeptide-producing actinomycete, also shows high-level resistance to VCM. In Streptomyces, novel genes (vanK and vanJ) are characterized with no counterparts found in the resistance clusters of pathogenic bacteria. The expression of vancomycin resistance pathway is induced by the VanS-VanR two component system, and D-Ala-D-Lac or D-Ala-D-Ser dipsipeptides are formed in place of D-Ala-D-Ala dipeptide. Thus, VCM cannot bind to pentadepsipeptide[D-Lac] or pentadepsipeptide[D-Ser]. The D-Ala-D-Lac variation shows high levels of resistance to VCM, especially in VanA type, wheras the D-Ala-D-Ser variation shows low levels of resistance. The modified pepidoglycan can interact with cross-linking enzymes (PBPs), thus cell wall is successfully formed.

Genes:
* CCDC5180_0767: lipoprotein LpqR [K08641; EC 3.4.13.22]
* CCDC5180_2702: D-alanyl-alanine synthetase A [K01921; EC 6.3.2.4]
* CCDC5180_3122: alanine racemase [K01775; EC 5.1.1.1]
* CCDC5180_1968: UDP-N-acetylmuramoylalanyl-D-glutamyl-2,6-diaminopimelate-D-alanyl-D-alanyl ligase MurF [K01929; EC 6.3.2.10]
* CCDC5180_1967: phospho-N-acetylmuramoyl-pentappeptidetransferase MurX [K01000; EC 2.7.8.13]
* CCDC5180_1964: N-acetylglucosaminyl transferase [K02563; EC 2.4.1.227]
